One subsystem of Faecimonas_gallistercoris_corn_gapFilled_adapted (ParkinsonLab/Chicken_microbiome), a genome-scale metabolic model of an organism or community that the file does not name: 3 reactions and 2 genes.

1. L-glutamine:D-fructose-6-phosphate isomerase (deaminating), EC 2.6.1.16, 5.3.1.19
   L-Glutamine + D-fructose-6-phosphate <=> L-Glutamate + D-Glucosamine phosphate  (cytosol)
   Genes: k141_89_263_2032
   KEGG R00768; MetaNetX MNXR106675

2. L-glutamine:D-fructose-6-phosphate isomerase (deaminating), EC 2.6.1.16, 5.3.1.19
   L-Glutamine + 6-O-phosphonato-beta-D-fructofuranose <=> L-Glutamate + D-Glucosamine phosphate  (cytosol)
   Genes: k141_89_263_2032

3. D-Glucosamine 1-phosphate 1,6-phosphomutase, EC 5.4.2.10
   D-Glucosamine1-phosphate <=> D-Glucosamine phosphate  (cytosol)
   Genes: k141_339_4877_6241
   KEGG R02060; MetaNetX MNXR102526

Genes: k141_89_263_2032, k141_339_4877_6241

Subsystem: CMP-legionaminate biosynthesis I